A KEGG organism pathway
Organism: Staphylococcus lugdunensis HKU09-01 (Prokaryotes > Bacteria > Bacilli > Staphylococcus)
Projected from a reference pathway through KEGG orthologs, so not all of it need apply to this organism.

## Reaction sequence 1
1. D-Fructose 6-phosphate => D-Glucosamine 6-phosphate. L-Glutamine + D-Fructose 6-phosphate <=> L-Glutamate + D-Glucosamine 6-phosphate (R00768, EC 2.6.1.16). Catalysed by glutamine---fructose-6-phosphate transaminase (isomerizing): SLGD_00865.
2. D-Glucosamine 6-phosphate => alpha-D-Glucosamine 1-phosphate. alpha-D-Glucosamine 1-phosphate <=> D-Glucosamine 6-phosphate (R02060, EC 5.4.2.10). Catalysed by phosphoglucosamine mutase: SLGD_00864.
3. alpha-D-Glucosamine 1-phosphate => N-Acetyl-alpha-D-glucosamine 1-phosphate. Acetyl-CoA + alpha-D-Glucosamine 1-phosphate <=> CoA + N-Acetyl-alpha-D-glucosamine 1-phosphate (R05332, EC 2.3.1.157). Catalysed by bifunctional UDP-N-acetylglucosamine pyrophosphorylase / glucosamine-1-phosphate N-acetyltransferase: SLGD_02409.
4. N-Acetyl-alpha-D-glucosamine 1-phosphate => UDP-N-acetyl-alpha-D-glucosamine. UTP + N-Acetyl-alpha-D-glucosamine 1-phosphate <=> Diphosphate + UDP-N-acetyl-alpha-D-glucosamine (R00416, EC 2.7.7.23). Catalysed by bifunctional UDP-N-acetylglucosamine pyrophosphorylase / glucosamine-1-phosphate N-acetyltransferase: SLGD_02409.
5. UDP-N-acetyl-alpha-D-glucosamine => UDP-N-acetyl-3-(1-carboxyvinyl)-D-glucosamine. Phosphoenolpyruvate + UDP-N-acetyl-alpha-D-glucosamine <=> UDP-N-acetyl-3-(1-carboxyvinyl)-D-glucosamine + Orthophosphate (R00660, EC 2.5.1.7). Catalysed by UDP-N-acetylglucosamine 1-carboxyvinyltransferase: SLGD_00900, SLGD_00923.
6. UDP-N-acetyl-3-(1-carboxyvinyl)-D-glucosamine => UDP-N-acetylmuramate. UDP-N-acetylmuramate + NAD+ <=> UDP-N-acetyl-3-(1-carboxyvinyl)-D-glucosamine + NADH + H+ (R03191, EC 1.3.1.98). Catalysed by UDP-N-acetylmuramate dehydrogenase: SLGD_02091. Alternatively: UDP-N-acetylmuramate + NADP+ <=> UDP-N-acetyl-3-(1-carboxyvinyl)-D-glucosamine + NADPH + H+ (R03192, EC 1.3.1.98). Catalysed by UDP-N-acetylmuramate dehydrogenase: SLGD_02091.

## Reaction sequence 2
1. UDP-N-acetyl-alpha-D-glucosamine => UDP-2-acetamido-2,6-dideoxy-beta-L-arabino-hexos-4-ulose. UDP-N-acetyl-alpha-D-glucosamine <=> UDP-2-acetamido-2,6-dideoxy-beta-L-arabino-hexos-4-ulose + H2O (R09697, EC 4.2.1.115). Catalysed by UDP-N-acetylglucosamine 4,6-dehydratase: SLGD_00327.
2. UDP-2-acetamido-2,6-dideoxy-beta-L-arabino-hexos-4-ulose <=> UDP-2-acetamido-2,6-dideoxy-beta-L-lyxo-4-hexulose (R12553, EC 1.1.1.367). Catalysed by UDP-2-acetamido-2,6-beta-L-arabino-hexul-4-ose reductase: SLGD_00328.
3. UDP-2-acetamido-2,6-dideoxy-beta-L-lyxo-4-hexulose => UDP-2-acetamido-2,6-dideoxy-beta-L-talose. UDP-2-acetamido-2,6-dideoxy-beta-L-lyxo-4-hexulose + NADPH + H+ <=> UDP-2-acetamido-2,6-dideoxy-beta-L-talose + NADP+ (R12552, EC 1.1.1.367). Catalysed by UDP-2-acetamido-2,6-beta-L-arabino-hexul-4-ose reductase: SLGD_00328.
4. UDP-2-acetamido-2,6-dideoxy-beta-L-talose <=> UDP-N-acetyl-beta-L-fucosamine (R10676, EC 5.1.3.28). Catalysed by UDP-N-acetyl-L-fucosamine synthase: SLGD_00329.

## Reaction sequence 3
1. alpha-D-Glucose => alpha-D-Glucose 6-phosphate. ATP + alpha-D-Glucose <=> ADP + alpha-D-Glucose 6-phosphate (R01786, EC 2.7.1.2). Catalysed by glucokinase: SLGD_01368.
2. alpha-D-Glucose 6-phosphate => D-Glucose 1-phosphate. D-Glucose 1-phosphate <=> alpha-D-Glucose 6-phosphate (R00959, EC 5.4.2.2). Catalysed by phosphoglucomutase: SLGD_00511.
3. D-Glucose 1-phosphate => UDP-glucose. UTP + D-Glucose 1-phosphate <=> Diphosphate + UDP-glucose (R00289, EC 2.7.7.9). Catalysed by UTP--glucose-1-phosphate uridylyltransferase: SLGD_00509.

## Reaction sequence 4
1. UDP-N-acetyl-alpha-D-glucosamine <=> UDP-N-acetyl-D-mannosamine (R00420, EC 5.1.3.14). Catalysed by UDP-N-acetylglucosamine 2-epimerase (non-hydrolysing): SLGD_00338.
2. UDP-N-acetyl-D-mannosamine => UDP-N-acetyl-D-mannosaminouronate. UDP-N-acetyl-D-mannosamine + 2 NAD+ + H2O <=> UDP-N-acetyl-D-mannosaminouronate + 2 NADH + 2 H+ (R03317, EC 1.1.1.336). Catalysed by UDP-N-acetyl-D-mannosaminuronic acid dehydrogenase: SLGD_00337.

## Further reactions
* UDP-N-acetyl-alpha-D-glucosamine => UDP-2-acetamido-4-dehydro-2,6-dideoxyglucose. UDP-N-acetyl-alpha-D-glucosamine <=> UDP-2-acetamido-4-dehydro-2,6-dideoxyglucose + H2O (R10266, EC 4.2.1.135). Catalysed by UDP-N-acetylglucosamine 4,6-dehydratase: SLGD_00326.
* D-Fructose 6-phosphate <=> D-Mannose 6-phosphate. D-Mannose 6-phosphate <=> D-Fructose 6-phosphate (R00772, EC 5.3.1.8). Catalysed by mannose-6-phosphate isomerase: SLGD_00239, SLGD_00872.
* UDP-glucose <=> UDP-alpha-D-galactose (R00291, EC 5.1.3.2). Catalysed by UDP-glucose 4-epimerase: SLGD_00434.
* alpha-D-Glucose 6-phosphate <=> D-Fructose 6-phosphate (R13199, EC 5.3.1.9). Catalysed by glucose-6-phosphate isomerase: SLGD_01896.
* D-Fructose => D-Fructose 6-phosphate. ATP + D-Fructose <=> ADP + D-Fructose 6-phosphate (R00760, EC 2.7.1.4). Catalysed by fructokinase: SLGD_00982.

The pathway described above: Biosynthesis of nucleotide sugars - Staphylococcus lugdunensis HKU09-01
KEGG pathway slg01250
Class: Pathway map

## Modules complete in this genome
* UDP-Glc biosynthesis, Glc => UDP-Glc (M00549)
* UDP-L-FucNAc biosynthesis, UDP-GlcNAc => UDP-L-FucNAc (M00923)
* UDP-GlcNAc biosynthesis, prokaryotes, Fru-6P => UDP-GlcNAc (M00909)
* UDP-MurNAc biosynthesis, Fru-6P => UDP-MurNAc (M00995)
* UDP-ManNAcA biosynthesis, UDP-GlcNAc => UDP-ManNAcA (M01014)
